Cardiolipin Biosynthesis CL(15:0/a-15:0/17:0/i-21:0) (SMP0662871)

Organism: Rattus norvegicus
Category: Metabolite Pathway / Metabolic
Propagated by homology from SMP0222357

Summary:
Cardiolipin (CL) is an important component of the inner mitochondrial membrane where it constitutes about 20% of the total lipid composition. It is essential for the optimal function of numerous enzymes that are involved in mitochondrial energy metabolism (Wikipedia). Cardiolipin biosynthesis occurs mainly in the mitochondria, but there also exists an alternative synthesis route for CDP-diacylglycerol that takes place in the endoplasmic reticulum. This second route may supplement this pathway. All membrane-localized enzymes are coloured dark green in the image. First, dihydroxyacetone phosphate (or glycerone phosphate) from glycolysis is used by the cytosolic enzyme glycerol-3-phosphate dehydrogenase [NAD(+)] to synthesize sn-glycerol 3-phosphate. Second, the mitochondrial outer membrane enzyme glycerol-3-phosphate acyltransferase esterifies an acyl-group to the sn-1 position of sn-glycerol 3-phosphate to form 1-acyl-sn-glycerol 3-phosphate (lysophosphatidic acid or LPA). Third, the enzyme 1-acyl-sn-glycerol-3-phosphate acyltransferase converts LPA into phosphatidic acid (PA or 1,2-diacyl-sn-glycerol 3-phosphate) by esterifying an acyl-group to the sn-2 position of the glycerol backbone. PA is then transferred to the inner mitochondrial membrane to continue cardiolipin synthesis. Fourth, magnesium-dependent phosphatidate cytidylyltransferase catalyzes the conversion of PA into CDP-diacylglycerol. Fifth, CDP-diacylglycerol--glycerol-3-phosphate 3-phosphatidyltransferase synthesizes phosphatidylglycerophosphate (PGP). Sixth, phosphatidylglycerophosphatase and protein-tyrosine phosphatase dephosphorylates PGP to form phosphatidylglycerol (PG). Last, cardiolipin synthase catalyzes the synthesis of cardiolipin by transferring a phosphatidyl group from a second CDP-diacylglycerol to PG. It requires a divalent metal cation cofactor.

References:
PMID 15057822, PMID 22673903, PMID 15489334, PMID 15632090